One subsystem of 1302.83 (emmamglass/Bacterial_Pathogens_GENRE_Database), a genome-scale metabolic model of Streptococcus gordonii: 16 reactions and 15 genes.
The model file names no subsystems; reactions are grouped by the subsystem or pathway that their identifiers have in BiGG, VMH, KEGG or MetaCyc, so a group may be only a fragment of its pathway.
Gene identifiers with a prefix, such as acf:AciM339_1462, appear to be sequence matches in KEGG and can belong to other species.

reaction | equation | compartment | EC | gene rule | PMID
5-Formyltetrahydrofolate:L-glutamate N-formiminotransferase | 5-Formyltetrahydrofolate + L-Glutamate => N-Formyl-L-glutamate + H+ + Tetrahydrofolate | cytosol | 2.1.2.5 | acf:AciM339_1462 or ssa:SSA_0434 | -
10-Formyltetrahydrofolate:L-methionyl-tRNA N-formyltransferase | L-Methionyl-tRNA + 10-Formyltetrahydrofolate <=> N-Formylmethionyl-tRNA + H+ + Tetrahydrofolate | cytosol | 2.1.2.9 | eat:EAT1b_2867 or sgo:SGO_0597 or thef:E1B22_08265 | -
N2-Formyl-N1-(5-phospho-D-ribosyl)glycinamide formyltransferase | N-Formyl-GAR + 2 H+ + Tetrahydrofolate <=> H2O + 5-10-Methenyltetrahydrofolate + GAR | cytosol | 2.1.2.2 | sgo:SGO_0038 | -
5-Formiminotetrahydrofolate ammonia-lyase (cyclizing) | 5-Formiminotetrahydrofolate + 2 H+ <=> 5-10-Methenyltetrahydrofolate + NH3 | cytosol | 4.3.1.4 | acf:AciM339_1462 | -
Methenyltetrahydrofolate Cyclohydrolase | H+ + 10-Formyltetrahydrofolate <=> H2O + 5-10-Methenyltetrahydrofolate | cytosol | 3.5.4.9 | sgo:SGO_0690 | -
Methylenetetrahydrofolate Dehydrogenase (Nadp+) | NADPH + 5-10-Methenyltetrahydrofolate <=> NADP + 5-10-Methylenetetrahydrofolate | cytosol | 1.5.1.5 | sgo:SGO_0690 | -
5-Methyltetrahydrofolate:Nad+ Oxidoreductase | NADH + H+ + 5-10-Methylenetetrahydrofolate <=> 5-Methyltetrahydrofolate + NAD | cytosol | 1.5.1.20 | sgo:SGO_0311 | -
5,10-methylenetetrahydrofolate reductase (FADH)-(NADP) | NADPH + H+ + 5-10-Methylenetetrahydrofolate <=> NADP + 5-Methyltetrahydrofolate | cytosol | 1.5.1.20 | sgo:SGO_0311 | -
5,6,7,8-Tetrahydrofolate:Nadp+ Oxidoreductase | Folate + 2 NADPH + 2 H+ <=> 2 NADP + Tetrahydrofolate | cytosol | 1.5.1.3 | thr:TRQ7_05505 or sgo:SGO_1141 | -
5,6,7,8-tetrahydrofolate:NADP+ oxidoreductase | NADP + Tetrahydrofolate <=> NADPH + H+ + Dihydrofolate | cytosol | 1.5.1.3 | thr:TRQ7_05505 or sgo:SGO_1141 | -
Dihydrofolate:NAD+ oxidoreductase | NAD + Dihydrofolate <=> NADH + H+ + Folate | cytosol | 1.5.1.3 | thr:TRQ7_05505 or sgo:SGO_1141 | -
5,6,7,8-Tetrahydrofolate:NAD+ oxidoreductase | 2 NAD + Tetrahydrofolate <=> 2 NADH + 2 H+ + Folate | cytosol | 1.5.1.3 | thr:TRQ7_05505 or sgo:SGO_1141 | -
Dihydrofolate:NADP+ oxidoreductase | NADP + Dihydrofolate <=> NADPH + H+ + Folate | cytosol | 1.5.1.3 | thr:TRQ7_05505 or sgo:SGO_1141 | -
5,6,7,8-Tetrahydrofolate:NAD+ oxidoreductase | NADH + H+ + Dihydrofolate <=> NAD + Tetrahydrofolate | cytosol | 1.5.1.3 | thr:TRQ7_05505 or sgo:SGO_1141 | -
Formate--Tetrahydrofolate Ligase | ATP + Formate + Tetrahydrofolate <=> ADP + Phosphate + 10-Formyltetrahydrofolate | cytosol | 6.3.4.3 | sgo:SGO_1210 or sgo:SGO_1808 | -
5-Formyltetrahydrofolate Cyclo-Ligase | ATP + 5-Formyltetrahydrofolate => ADP + Phosphate + 5-10-Methenyltetrahydrofolate | cytosol | 6.3.3.2 | lcn:C270_04450 or sgo:SGO_0160 or rum:CK1_06990 | -

Genes: acf:AciM339_1462, ssa:SSA_0434, eat:EAT1b_2867, sgo:SGO_0597, thef:E1B22_08265, sgo:SGO_0311, sgo:SGO_0038, thr:TRQ7_05505, sgo:SGO_1141, sgo:SGO_1210, sgo:SGO_1808, lcn:C270_04450, sgo:SGO_0160, rum:CK1_06990, sgo:SGO_0690

Subsystem: One carbon pool by folate